PHAs Metabolism in an organism or community that the file does not name
Subsystem of SRR9220139.asm1 (Gibbons-Lab/2021_microbiome_course_data), a genome-scale metabolic model of an organism or community that the file does not name. It holds 73 reactions and 3 genes.
The model file names no subsystems; reactions are grouped by the subsystem or pathway that their identifiers have in BiGG, VMH, KEGG or MetaCyc, so a group may be only a fragment of its pathway.

- (R)-3-Hydroxyoctanoyl-[acyl-carrier protein] + Coenzyme A ⇌ Acyl carrier protein + (R)-Hydroxyoctanoyl-CoA in the cytosol. 3 Hydroxyacyl ACPCoA Transacylase, no gene assigned. MetaNetX MNXR94875.
- (R)-Hydroxyoctanoyl-CoA + H2O → 3 hydroxyoctanoic acid + Coenzyme A + H+ in the cytosol. R hydroxy acyl CoA thioesterase  C80, encoded by k141_243_9.
- 3 hydroxyoctanoic acid + ATP + Coenzyme A → (R)-Hydroxyoctanoyl-CoA + AMP + Diphosphate in the cytosol. R 3 Hydroxyacid Acyl CoA Synthetase  C80, encoded by k141_118_112.
- 3-Oxooctanoyl-CoA + H+ + Nicotinamide adenine dinucleotide phosphate - reduced ⇌ (R)-Hydroxyoctanoyl-CoA + Nicotinamide adenine dinucleotide phosphate in the cytosol. 3R  3 Hydroxyacyl CoANADP oxidoreductase (EC 1.1.1.36), encoded by k141_226_52. MetaNetX MNXR104024.
- ATP + (R)-3-Hydroxybutanoate + Coenzyme A → (R)-3-Hydroxybutyryl-CoA + AMP + Diphosphate in the cytosol. R 3 Hydroxyacid Acyl CoA Synthetase  C40, encoded by k141_118_112.
- 3 Hydroxy 4 acetylthiobutanyl CoA + H2O → 3 Hydroxy 4 acetylthiobutanoic acid + Coenzyme A + H+ in the cytosol. 3 Hydroxy 4 Acetylthiobutanoyl CoA Hydrolase, encoded by k141_243_9.
- 3-Oxodecanoyl-CoA + H+ + Nicotinamide adenine dinucleotide phosphate - reduced ⇌ (R)-Hydroxydecanoyl-CoA + Nicotinamide adenine dinucleotide phosphate in the cytosol. 3R  3 Hydroxyacyl CoANADP oxidoreductase (EC 1.1.1.36), encoded by k141_226_52. MetaNetX MNXR104020.
- (R)-Hydroxydecanoyl-CoA + H2O → 3 hydroxydecanoic acid + Coenzyme A + H+ in the cytosol. R hydroxy acyl CoA thioesterase  C100, encoded by k141_243_9.
- 3 hydroxydecanoic acid + ATP + Coenzyme A → (R)-Hydroxydecanoyl-CoA + AMP + Diphosphate in the cytosol. R 3 Hydroxyacid Acyl CoA Synthetase  C100, encoded by k141_118_112.
- 3 oxo 4Z decenoyl CoA + H+ + Nicotinamide adenine dinucleotide phosphate - reduced ⇌ 3 Hydroxy 4Z decenoyl CoA + Nicotinamide adenine dinucleotide phosphate in the cytosol. 3R  3 Hydroxyacyl CoANADP oxidoreductase, encoded by k141_226_52.
- 3 Hydroxy 4Z decenoyl CoA ⇌ 2 trans 4 cis decadienoyl CoA + H2O in the cytosol. 3 hydroxyacyl Coa dehydratase   R  3 hydroxy  4Z  decenyl CoA, no gene assigned.
- 3 Hydroxy 4Z decenoyl CoA + H2O → 3 Hydroxy 4Z decenic acid + Coenzyme A + H+ in the cytosol. R hydroxy phenyl acyl CoA thioesterase  C101, encoded by k141_243_9.
- 3 Hydroxy 4Z decenic acid + ATP + Coenzyme A → 3 Hydroxy 4Z decenoyl CoA + AMP + Diphosphate in the cytosol. R 3 Hydroxyacid Acyl CoA Synthetase  C101, encoded by k141_118_112.
- 3-Oxododecanoyl-CoA + H+ + Nicotinamide adenine dinucleotide phosphate - reduced ⇌ (R)-3-Hydroxydodecanoyl-CoA + Nicotinamide adenine dinucleotide phosphate in the cytosol. R  Hydroxyacyl CoANADP oxidoreductase, encoded by k141_226_52. Rhea 45848, 45849; MetaNetX MNXR104021.
- (R)-3-Hydroxydodecanoyl-CoA + H2O → 3 Hydroxydodecanoic acid + Coenzyme A + H+ in the cytosol. R hydroxy acyl CoA thioesterase  C120, encoded by k141_243_9.
- 3 Hydroxydodecanoic acid + ATP + Coenzyme A → (R)-3-Hydroxydodecanoyl-CoA + AMP + Diphosphate in the cytosol. R 3 Hydroxyacid Acyl CoA Synthetase  C120, encoded by k141_118_112.
- 3 oxo 5Z dodedecenyl CoA + H+ + Nicotinamide adenine dinucleotide phosphate - reduced ⇌ (R)-Hydroxydodecanoyl-5-en-CoA + Nicotinamide adenine dinucleotide phosphate in the cytosol. R  Hydroxyacyl CoANADP oxidoreductase, encoded by k141_226_52.
- (R)-Hydroxydodecanoyl-5-en-CoA + H2O → 3 Hydroxydodecanoic 5 en acid + Coenzyme A + H+ in the cytosol. R hydroxy acyl CoA thioesterase  C121, encoded by k141_243_9.
- 3 Hydroxydodecanoic 5 en acid + ATP + Coenzyme A → (R)-Hydroxydodecanoyl-5-en-CoA + AMP + Diphosphate in the cytosol. R 3 Hydroxyacid Acyl CoA Synthetase  C121, encoded by k141_118_112.
- 3 oxo 6Z dodedecenyl CoA + H+ + Nicotinamide adenine dinucleotide phosphate - reduced ⇌ 3 hydroxy 6Z dodedecenyl CoA + Nicotinamide adenine dinucleotide phosphate in the cytosol. R  Hydroxyacyl CoANADP oxidoreductase, encoded by k141_226_52.
- 3 hydroxy 6Z dodedecenyl CoA + H2O → 3 Hydroxydodecanoic 6 en acid + Coenzyme A + H+ in the cytosol. R hydroxy acyl CoA thioesterase  C121d6, encoded by k141_243_9.
- 3 Hydroxydodecanoic 6 en acid + ATP + Coenzyme A → 3 hydroxy 6Z dodedecenyl CoA + AMP + Diphosphate in the cytosol. R 3 Hydroxyacid Acyl CoA Synthetase  C121d6, encoded by k141_118_112.
- 3-Oxotetradecanoyl-CoA + H+ + Nicotinamide adenine dinucleotide phosphate - reduced ⇌ (R)-3-hydroxytetradecanoyl-coa + Nicotinamide adenine dinucleotide phosphate in the cytosol. 3R  3 Hydroxyacyl CoANADP oxidoreductase (EC 1.1.1.36), encoded by k141_226_52. MetaNetX MNXR104022.
- (R)-3-hydroxytetradecanoyl-coa + H2O → 3 Hydroxytetradecanoic acid + Coenzyme A + H+ in the cytosol. R hydroxy acyl CoA thioesterase  C140, encoded by k141_243_9.
- 3 Hydroxytetradecanoic acid + ATP + Coenzyme A → (R)-3-hydroxytetradecanoyl-coa + AMP + Diphosphate in the cytosol. R 3 Hydroxyacid Acyl CoA Synthetase  C140, encoded by k141_118_112.
- 3 oxo 5Z tetradecenyl CoA + H+ + Nicotinamide adenine dinucleotide phosphate - reduced ⇌ 3 hydroxy 5Z tetradecenyl CoA + Nicotinamide adenine dinucleotide phosphate in the cytosol. R  Hydroxyacyl CoANADP oxidoreductase, encoded by k141_226_52.
- 3 hydroxy 5Z tetradecenyl CoA + H2O → 3 hydroxy 5Z tetradecenic acid + Coenzyme A + H+ in the cytosol. R hydroxy acyl CoA thioesterase  C141, encoded by k141_243_9.
- 3 hydroxy 5Z tetradecenic acid + ATP + Coenzyme A → 3 hydroxy 5Z tetradecenyl CoA + AMP + Diphosphate in the cytosol. R 3 Hydroxyacid Acyl CoA Synthetase  C141, encoded by k141_118_112.
- 3 oxo 7Z tetradecenyl CoA + H+ + Nicotinamide adenine dinucleotide phosphate - reduced ⇌ (R)-3-hydroxy-cis-myristol-7-eoyl-CoA + Nicotinamide adenine dinucleotide phosphate in the cytosol. R  Hydroxyacyl CoANADP oxidoreductase, encoded by k141_226_52.
- (R)-3-hydroxy-cis-myristol-7-eoyl-CoA + H2O → 3 hydroxy cis myristol 7 en + Coenzyme A + H+ in the cytosol. R hydroxy acyl CoA thioesterase  C141, encoded by k141_243_9.
- 3 hydroxy cis myristol 7 en + ATP + Coenzyme A → (R)-3-hydroxy-cis-myristol-7-eoyl-CoA + AMP + Diphosphate in the cytosol. R 3 Hydroxyacid Acyl CoA Synthetase  C141, encoded by k141_118_112.
- 3 oxo 5Z 8Z tetradec dienyl CoA + H+ + Nicotinamide adenine dinucleotide phosphate - reduced ⇌ 3 hydroxy 5Z 8Z tetradecedienyl CoA + Nicotinamide adenine dinucleotide phosphate in the cytosol. R  Hydroxyacyl CoANADP oxidoreductase, encoded by k141_226_52.
- 3 hydroxy 5Z 8Z tetradecedienyl CoA + H2O → 3 hydroxy 5Z 8Z tetradecedienic acid + Coenzyme A + H+ in the cytosol. R hydroxy acyl CoA thioesterase  C142, encoded by k141_243_9.
- 3 hydroxy 5Z 8Z tetradecedienic acid + ATP + Coenzyme A → 3 hydroxy 5Z 8Z tetradecedienyl CoA + AMP + Diphosphate in the cytosol. R 3 Hydroxyacid Acyl CoA Synthetase  C142, encoded by k141_118_112.
- 3-Oxohexanoyl-CoA + H+ + Nicotinamide adenine dinucleotide phosphate - reduced ⇌ (R)-Hydroxyhexanoyl-CoA + Nicotinamide adenine dinucleotide phosphate in the cytosol. 3R  3 Hydroxyacyl CoANADP oxidoreductase (EC 1.1.1.36), encoded by k141_226_52. MetaNetX MNXR104023.
- (R)-Hydroxyhexanoyl-CoA + H2O → 3 hydroxyhexanoic acid + Coenzyme A + H+ in the cytosol. R hydroxy acyl CoA thioesterase  C60, encoded by k141_243_9.
- 3 hydroxyhexanoic acid + ATP + Coenzyme A → (R)-Hydroxyhexanoyl-CoA + AMP + Diphosphate in the cytosol. R 3 Hydroxyacid Acyl CoA Synthetase  C60, encoded by k141_118_112.
- 3 oxoheptanoyl CoA + H+ + Nicotinamide adenine dinucleotide phosphate - reduced ⇌ 3 Hydroxyheptanoyl CoA + Nicotinamide adenine dinucleotide phosphate in the cytosol. 3R  3 Hydroxyacyl CoANADP oxidoreductase, encoded by k141_226_52.
- 3 Hydroxyheptanoyl CoA + H2O → 3 hydroxyheptanoic acid + Coenzyme A + H+ in the cytosol. R hydroxy acyl CoA thioesterase  C70, encoded by k141_243_9.
- 3 hydroxyheptanoic acid + ATP + Coenzyme A → 3 Hydroxyheptanoyl CoA + AMP + Diphosphate in the cytosol. R 3 Hydroxyacid Acyl CoA Synthetase  C70, encoded by k141_118_112.
- 3 Oxononanoyl CoA + H+ + Nicotinamide adenine dinucleotide phosphate - reduced ⇌ 3 Hydroxynonanoyl CoA + Nicotinamide adenine dinucleotide phosphate in the cytosol. 3R  3 Hydroxyacyl CoANADP oxidoreductase, encoded by k141_226_52.
- 3 Hydroxynonanoyl CoA + H2O → 3 hydroxynonanoic acid + Coenzyme A + H+ in the cytosol. R hydroxy acyl CoA thioesterase  C90, encoded by k141_243_9.
- 3 hydroxynonanoic acid + ATP + Coenzyme A → 3 Hydroxynonanoyl CoA + AMP + Diphosphate in the cytosol. R 3 Hydroxyacid Acyl CoA Synthetase  C90, encoded by k141_118_112.
- 3 Oxophenyldecanoyl CoA + H+ + Nicotinamide adenine dinucleotide phosphate - reduced ⇌ 3 Hydroxyphenyldecanoyl CoA + Nicotinamide adenine dinucleotide phosphate in the cytosol. R  Hydroxyacyl CoANADP oxidoreductase, encoded by k141_226_52.
- 3 Hydroxyphenyldecanoyl CoA + H2O → 3 Hydroxy 10 phenyldecanoic acid + Coenzyme A + H+ in the cytosol. R hydroxy phenyl acyl CoA thioesterase  Phenyl C100, encoded by k141_243_9.
- 3 Hydroxy 10 phenyldecanoic acid + ATP + Coenzyme A → 3 Hydroxyphenyldecanoyl CoA + AMP + Diphosphate in the cytosol. R 3 Hydroxyacid Acyl CoA Synthetase  Phenyl C100, encoded by k141_118_112.
- 3 Oxophenylbutanoyl CoA + H+ + Nicotinamide adenine dinucleotide phosphate - reduced ⇌ 3 Hydroxyphenylbutanoyl CoA + Nicotinamide adenine dinucleotide phosphate in the cytosol. R  Hydroxyacyl CoANADP oxidoreductase, encoded by k141_226_52.
- 3 Hydroxyphenylbutanoyl CoA + H2O → 3 Hydroxyphenylbutanoic acid + Coenzyme A + H+ in the cytosol. R hydroxy phenyl acyl CoA thioesterase  Phenyl C40, encoded by k141_243_9.
- 3 Hydroxyphenylbutanoic acid + ATP + Coenzyme A → 3 Hydroxyphenylbutanoyl CoA + AMP + Diphosphate in the cytosol. R 3 Hydroxyacid Acyl CoA Synthetase  Phenyl C40, encoded by k141_118_112.
- 3 Oxophenylpentanoyl CoA + H+ + Nicotinamide adenine dinucleotide phosphate - reduced ⇌ 3 Hydroxyphenylpentanoyl CoA + Nicotinamide adenine dinucleotide phosphate in the cytosol. R  Hydroxyacyl CoANADP oxidoreductase, encoded by k141_226_52.
- 3 Hydroxyphenylpentanoyl CoA + H2O → 3 Hydroxy 5 phenylpentanoic acic + Coenzyme A + H+ in the cytosol. R hydroxy phenyl acyl CoA thioesterase  Phenyl C50, encoded by k141_243_9.
- 3 Hydroxy 5 phenylpentanoic acic + ATP + Coenzyme A → 3 Hydroxyphenylpentanoyl CoA + AMP + Diphosphate in the cytosol. R 3 Hydroxyacid Acyl CoA Synthetase  Phenyl C50, encoded by k141_118_112.
- 3 Oxophenylhexanoyl CoA + H+ + Nicotinamide adenine dinucleotide phosphate - reduced ⇌ 3 Hydroxyphenylhexanoyl CoA + Nicotinamide adenine dinucleotide phosphate in the cytosol. R  Hydroxyacyl CoANADP oxidoreductase, encoded by k141_226_52.
- 3 Hydroxyphenylhexanoyl CoA + H2O → 3 Hydroxy 6 phenylhexanoic acid + Coenzyme A + H+ in the cytosol. R hydroxy phenyl acyl CoA thioesterase  Phenyl C60, encoded by k141_243_9.
- 3 Hydroxy 6 phenylhexanoic acid + ATP + Coenzyme A → 3 Hydroxyphenylhexanoyl CoA + AMP + Diphosphate in the cytosol. R 3 Hydroxyacid Acyl CoA Synthetase  Phenyl C60, encoded by k141_118_112.
- 3 Oxophenylheptanoyl CoA + H+ + Nicotinamide adenine dinucleotide phosphate - reduced ⇌ 3 Hydroxyphenylheptanoyl CoA + Nicotinamide adenine dinucleotide phosphate in the cytosol. R  Hydroxyacyl CoANADP oxidoreductase, encoded by k141_226_52.
- 3 Hydroxyphenylheptanoyl CoA + H2O → 3 Hydroxy 7 phenylheptanoic acid + Coenzyme A + H+ in the cytosol. R hydroxy phenyl acyl CoA thioesterase  Phenyl C70, encoded by k141_243_9.
- 3 Hydroxy 7 phenylheptanoic acid + ATP + Coenzyme A → 3 Hydroxyphenylheptanoyl CoA + AMP + Diphosphate in the cytosol. R 3 Hydroxyacid Acyl CoA Synthetase  Phenyl C70, encoded by k141_118_112.
- 3 Oxophenyloctanoyl CoA + H+ + Nicotinamide adenine dinucleotide phosphate - reduced ⇌ 3 Hydroxyphenyloctanoyl CoA + Nicotinamide adenine dinucleotide phosphate in the cytosol. R  Hydroxyacyl CoANADP oxidoreductase, encoded by k141_226_52.
- 3 Hydroxyphenyloctanoyl CoA + H2O → 3 Hydroxy 8 phenyloctanoic acid + Coenzyme A + H+ in the cytosol. R hydroxy phenyl acyl CoA thioesterase  Phenyl C80, encoded by k141_243_9.
- 3 Hydroxy 8 phenyloctanoic acid + ATP + Coenzyme A → 3 Hydroxyphenyloctanoyl CoA + AMP + Diphosphate in the cytosol. R 3 Hydroxyacid Acyl CoA Synthetase  Phenyl C80, encoded by k141_118_112.
- 3 Oxophenylnonanoyl CoA + H+ + Nicotinamide adenine dinucleotide phosphate - reduced ⇌ 3 Hydroxyphenylnonanoyl CoA + Nicotinamide adenine dinucleotide phosphate in the cytosol. R  Hydroxyacyl CoANADP oxidoreductase, encoded by k141_226_52.
- 3 Hydroxyphenylnonanoyl CoA + H2O → 3 Hydroxy 9 phenylnonanoic acid + Coenzyme A + H+ in the cytosol. R hydroxy phenyl acyl CoA thioesterase  Phenyl C90, encoded by k141_243_9.
- 3 Hydroxy 9 phenylnonanoic acid + ATP + Coenzyme A → 3 Hydroxyphenylnonanoyl CoA + AMP + Diphosphate in the cytosol. R 3 Hydroxyacid Acyl CoA Synthetase  Phenyl C90, encoded by k141_118_112.
- 3 Oxo 6 acetylthiohexanoyl CoA + H+ + Nicotinamide adenine dinucleotide phosphate - reduced ⇌ 3 Hydroxy 6 acetylthiohexanoyl CoA + Nicotinamide adenine dinucleotide phosphate in the cytosol. R  Hydroxyacyl CoANADP oxidoreductase, encoded by k141_226_52.
- 3 Hydroxy 6 acetylthiohexanoyl CoA + H2O → 3 Hydroxy 6acetylthiohexanoic acid + Coenzyme A + H+ in the cytosol. R hydroxy acetylthio acyl CoA thioesterase  Acetylthio C60, encoded by k141_243_9.
- 3 Hydroxy 6acetylthiohexanoic acid + ATP + Coenzyme A → 3 Hydroxy 6 acetylthiohexanoyl CoA + AMP + Diphosphate in the cytosol. R 3 Hydroxyacid Acyl CoA Synthetase  Acetylthio C60, encoded by k141_118_112.
- 3 Hydroxyhexadecanoic acid + ATP + Coenzyme A → 3 Hydroxyhexadecanoyl CoA + AMP + Diphosphate in the cytosol. R 3 Hydroxyacid Acyl CoA Synthetase  C160, encoded by k141_118_112.
- 3 Hydroxyhexadecanoyl CoA + H2O → 3 Hydroxyhexadecanoic acid + Coenzyme A + H+ in the cytosol. R hydroxy acyl CoA thioesterase  C160, encoded by k141_243_9.
- 3 Hydroxypentanoic acid + ATP + Coenzyme A → 3 Hydroxpypentoyl CoA + AMP + Diphosphate in the cytosol. R 3 Hydroxyacid Acyl CoA Synthetase  C50, encoded by k141_118_112.
- 3 Hydroxpypentoyl CoA + H2O → 3 Hydroxypentanoic acid + Coenzyme A + H+ in the cytosol. R hydroxy acyl CoA thioesterase  C50, encoded by k141_243_9.
- 3 Hydroxy 4 acetylthiobutanoic acid + ATP + Coenzyme A → 3 Hydroxy 4 acetylthiobutanyl CoA + AMP + Diphosphate in the cytosol. R 3 Hydroxyacid Acyl CoA Synthetase  Acetylthio C40, encoded by k141_118_112.
- 3 Hydroxy 4 acetylthiobutanyl CoA + H2O → 3 Hydroxy 4 acetylthiobutanoic acid + Coenzyme A + H+ in the cytosol. R hydroxy acetylthio acyl CoA thioesterase  Acetylthio C40, encoded by k141_243_9.

Genes: k141_118_112, k141_243_9, k141_226_52